Pentose phosphate pathway in Mycobacterium kubicae
Subsystem of 120959.22 (emmamglass/ProbioticsAndWomensHealth), a genome-scale metabolic model of Mycobacterium kubicae. It holds 19 reactions and 28 genes.
The model file names no subsystems; reactions are grouped by the subsystem or pathway that their identifiers have in BiGG, VMH, KEGG or MetaCyc, so a group may be only a fragment of its pathway.
Identifiers like stur:STURON_00823 are KEGG genes, often of other species, which seem to stand in for this genome's matching genes.

reaction | equation | compartment | EC | gene rule | PMID
rxn34262_c: Phosphoglucomutase | Ribose 1-phosphate <=> alpha-D-Ribose 5-phosphate | cytosol | 5.4.2.2, 5.4.2.7 | stur:STURON_00823 or mmi:MMAR_1591 | -
rxn34273_c: Transketolase | D-Xylulose5-phosphate + alpha-D-Ribose 5-phosphate <=> Sedoheptulose7-phosphate + Glyceraldehyde3-phosphate | cytosol | 2.2.1.1 | rfa:A3L23_04943 or mkn:MKAN_27020 or apv:Apar_0129 | -
rxn27536_c: D-Fructose 6-phosphate:D-glyceraldehyde-3-phosphate glycolaldehyde transferase | D-Xylulose5-phosphate + D-Erythrose4-phosphate <=> Glyceraldehyde3-phosphate + 6-O-phosphonato-beta-D-fructofuranose | cytosol | 2.2.1.1 | rfa:A3L23_04943 or mkn:MKAN_27020 or apv:Apar_0129 | -
rxn33318_c: Transaldolase | Glyceraldehyde3-phosphate + Sedoheptulose7-phosphate <=> D-fructose-6-phosphate + D-Erythrose4-phosphate | cytosol | 2.2.1.2 | mnv:MNVI_37370 | -
rxn00784_c: 2-Deoxy-D-Ribose-5-Phosphate Acetaldehyde-Lyase (D-Glyceraldehyde-3-Phosphate-Forming) | deoxyribose-5-phosphate <=> Acetaldehyde + Glyceraldehyde3-phosphate | cytosol | 4.1.2.4 | mul:MUL_4546 | -
rxn38115_c: 6-phosphoglucose dehydrogenase | beta-D-Glucose 6-phosphate + NADP <=> NADPH + H+ + 6-phospho-D-glucono-1-5-lactone | cytosol | 1.1.1.49 | mhad:B586_07155 or mmal:CKJ54_14805 or mit:OCO_25560 | -
rxn19018_c: 6-Phosphogluconolactonase | 6-phospho-D-glucono-1-5-lactone + H2O <=> 6-Phospho-D-gluconate + H+ | cytosol | 3.1.1.31 | mul:MUL_1840 | -
rxn38009_c: Phosphogluconate Dehydrogenase (Decarboxylating) | NADP + 6-Phospho-D-gluconate <=> NADPH + CO2 + D-Ribulose5-phosphate | cytosol | 1.1.1.351, 1.1.1.44 | mkr:MKOR_00050 or myo:OEM_25520 or aot:AcetOri_orf01937 or snu:SPNA45_01674 or mmi:MMAR_4338 | -
rxn38284_c: 5-phosphoribose isomerase | ribose-5-phosphate <=> D-Ribulose5-phosphate | cytosol | 5.3.1.6 | mpa:MAP_2285c | -
rxn28146_c: Erythrose-4-Phosphate Epimerase | D-Ribulose5-phosphate <=> D-Xylulose5-phosphate | cytosol | 5.1.3.1 | mtu:Rv1408 | -
rxn01187_c: D-Xylulose 5-Phosphate D-Glyceraldehyde-3-Phosphate-Lyase (Adding Phosphate; Acetyl-Phosphate-Forming) | Phosphate + D-Xylulose5-phosphate => H2O + Glyceraldehyde3-phosphate + Acetylphosphate | cytosol | 4.1.2.22, 4.1.2.9 | mid:MIP_03975 | -
rxn34226_c: Gluconokinase | ATP + GLCN <=> ADP + H+ + 6-Phospho-D-gluconate | cytosol | 2.7.1.12 | mkn:MKAN_01695 | -
rxn33469_c: Ribokinase | ATP + D-Ribose <=> ADP + H+ + ribose-5-phosphate | cytosol | 2.7.1.15 | mmal:CKJ54_07730 | -
rxn38273_c: 5-phosphoribose pyrophosphorylase | ATP + ribose-5-phosphate <=> AMP + H+ + PRPP | cytosol | 2.7.6.1 | mit:OCO_10430 | -
rxn01987_c: Deoxyribokinase | deoxyribose-5-phosphate + ADP + H+ <=> Thyminose + ATP | cytosol | 2.7.1.15 | mmal:CKJ54_07730 | -
rxn27876_c: ATP:(R)-glycerate 2-phosphotransferase | ATP + Glycerate <=> ADP + H+ + 2-Phospho-D-glycerate | cytosol | 2.7.1.-, 2.7.1.165, 2.7.1.31 | mtc:MT2261 or caer:CSV91_07250 or mfj:MFLOJ_15330 | -
rxn01109_c: beta-D-Glucose:NADP+ 1-oxoreductase | NADP + beta-D-Glucose <=> NADPH + H+ + Gluconolactone | cytosol | 1.1.1.119, 1.1.1.47 | lrl:LC705_02185 | -
rxn01107_c: D-Glucono-1,5-lactone lactonohydrolase | Gluconolactone + H2O <=> GLCN + H+ | cytosol | 3.1.1.17 | sphs:ETR14_06875 or gba:J421_5396 | -
rxn01108_c: beta-D-Glucose:NAD+ 1-oxoreductase | NAD + beta-D-Glucose <=> NADH + H+ + Gluconolactone | cytosol | 1.1.1.118, 1.1.1.47 | lrl:LC705_02185 | -